One subsystem of KBase model GCF_000284375.1, a genome-scale metabolic model of Bradyrhizobium japonicum USDA 6: 12 reactions and 22 genes.
The model file names no subsystems; reactions are grouped by the subsystem or pathway that their identifiers have in BiGG, VMH, KEGG or MetaCyc, so a group may be only a fragment of its pathway.

1. CDPglucose 4,6-hydro-lyase, EC 4.2.1.45
   CDP-glucose => H2O + CDP-4-dehydro-6-deoxy-D-glucose  (cytosol)
   Genes: BJ6T_RS17730
   KEGG R02426

2. N-Acetyl-D-glucosamine-6-phosphate amidohydrolase, EC 3.5.1.25
   H2O + N-Acetyl-D-glucosamine 6-phosphate <=> Acetate + D-Glucosamine phosphate  (cytosol)
   Genes: BJ6T_RS15765
   KEGG R02059

3. D-glucosamine-6-phosphate aminohydrolase (ketol isomerizing), EC 3.5.99.6
   H2O + D-Glucosamine phosphate => NH3 + D-fructose-6-phosphate  (cytosol)
   Genes: BJ6T_RS15770 and BJ6T_RS16250
   KEGG R00765

4. D-Glucosamine 1-phosphate 1,6-phosphomutase, EC 5.4.2.10
   D-Glucosamine1-phosphate <=> D-Glucosamine phosphate  (cytosol)
   Genes: BJ6T_RS05790 and BJ6T_RS09250
   KEGG R02060

5. phosphoenolpyruvate:N-acetyl-D-mannosamine C-(1-carboxyvinyl)transferase (phosphate-hydrolysing, 2-carboxy-2-oxoethyl-forming), EC 2.5.1.56, 4.1.3.19
   H2O + Phosphoenolpyruvate + N-Acetyl-D-mannosamine => Phosphate + Neu5Ac  (cytosol)
   Genes: BJ6T_RS17830 and BJ6T_RS17765
   KEGG R01804

6. CTP:N-acetylneuraminate cytidylyltransferase, EC 2.7.7.43
   CTP + Neu5Ac => PPi + H+ + CMP-N-acetylneuraminate  (cytosol)
   Genes: BJ6T_RS17835 and BJ6T_RS42595 and BJ6T_RS17810
   KEGG R01117

7. UDP-N-acetylmuramate:NADP+ oxidoreductase, EC 1.1.1.158, 1.3.1.98
   NADP + UDP-MurNAc <=> NADPH + H+ + UDP-N-acetylglucosamine enolpyruvate  (cytosol)
   Genes: BJ6T_RS13655
   KEGG R03192

8. Phosphoenolpyruvate:UDP-N-acetyl-D-glucosamine 1-carboxyvinyl-transferase, EC 2.5.1.7
   UDP-N-acetylglucosamine + Phosphoenolpyruvate <=> Phosphate + UDP-N-acetylglucosamine enolpyruvate  (cytosol)
   Genes: BJ6T_RS04045
   KEGG R00660

9. chitobiose N-acetylglucosaminohydrolase, EC 3.2.1.52
   H2O + Chitobiose => 2 N-Acetyl-D-glucosamine  (cytosol)
   Genes: BJ6T_RS08160
   KEGG R00022

10. Acetyl-CoA:D-glucosamine-1-phosphate N-acetyltransferase, EC 2.3.1.157
   Acetyl-CoA + D-Glucosamine1-phosphate => CoA + H+ + N-Acetyl-D-glucosamine1-phosphate  (cytosol)
   Genes: BJ6T_RS24435
   KEGG R05332

11. UTP:N-acetyl-alpha-D-glucosamine-1-phosphate uridylyltransferase, EC 2.7.7.23
   UTP + N-Acetyl-D-glucosamine1-phosphate <=> PPi + UDP-N-acetylglucosamine  (cytosol)
   Genes: BJ6T_RS24435
   KEGG R00416

12. UDP-N-acetyl-D-glucosamine 4-epimerase, EC 5.1.3.2, 5.1.3.7
   UDP-N-acetylglucosamine <=> UDP-N-acetyl-D-galactosamine  (cytosol)
   Genes: BJ6T_RS17700 and BJ6T_RS18130 and BJ6T_RS18085 and BJ6T_RS02715 and BJ6T_RS30460 and BJ6T_RS33430 and BJ6T_RS08350
   KEGG R00418

Subsystem: Amino sugar and nucleotide sugar metabolism